# Biosynthesis of cofactors - Edwardsiella sp. EA181011 (part 1 of 2)
KEGG pathway edw01240
Organism: Edwardsiella sp. EA181011 (Prokaryotes > Bacteria > Enterobacteria > Edwardsiella)
Projected from a reference pathway through KEGG orthologs, so not all of it need apply to this organism.
Only part of this genome's gene assignments is listed here.
Class: Pathway map

[Heme biosynthesis, plants and bacteria, glutamate => heme (module M00121, complete in this genome)]
(1) L-Glutamate => L-Glutamyl-tRNA(Glu). tRNA(Glu) + L-Glutamate + ATP <=> L-Glutamyl-tRNA(Glu) + Diphosphate + AMP (R05578, EC 6.1.1.17). Catalysed by glutamyl-tRNA synthetase: gltX (QY76_14510).
(2) L-Glutamyl-tRNA(Glu) => (S)-4-Amino-5-oxopentanoate. L-Glutamyl-tRNA(Glu) + NADPH + H+ <=> (S)-4-Amino-5-oxopentanoate + tRNA(Glu) + NADP+ (R04109, EC 1.2.1.70). Catalysed by glutamyl-tRNA reductase: hemA (QY76_12935).
(3) (S)-4-Amino-5-oxopentanoate => 5-Aminolevulinate. 5-Aminolevulinate <=> (S)-4-Amino-5-oxopentanoate (R02272, EC 5.4.3.8). Catalysed by glutamate-1-semialdehyde 2,1-aminomutase: QY76_06575.
(4) 5-Aminolevulinate => Porphobilinogen. 2 5-Aminolevulinate <=> Porphobilinogen + 2 H2O (R00036, EC 4.2.1.24). Catalysed by porphobilinogen synthase: QY76_02070.
(5) Porphobilinogen => Hydroxymethylbilane. 4 Porphobilinogen + H2O <=> Hydroxymethylbilane + 4 Ammonia (R00084, EC 2.5.1.61). Catalysed by hydroxymethylbilane synthase: hemC (QY76_02255).
(6) Hydroxymethylbilane => Uroporphyrinogen III. Hydroxymethylbilane <=> Uroporphyrinogen III + H2O (R03165, EC 4.2.1.75). Catalysed by uroporphyrinogen-III synthase: hemD (QY76_02260).
(7) Uroporphyrinogen III => Coproporphyrinogen III. Uroporphyrinogen III <=> Coproporphyrinogen III + 4 CO2 (R03197, EC 4.1.1.37). Catalysed by uroporphyrinogen decarboxylase: hemE (QY76_01915).
(8) Coproporphyrinogen III => Protoporphyrinogen IX. Coproporphyrinogen III + Oxygen <=> Protoporphyrinogen IX + 2 CO2 + 2 H2O (R03220, EC 1.3.3.3). Catalysed by coproporphyrinogen III oxidase: QY76_14600. Alternatively: Coproporphyrinogen III + 2 S-Adenosyl-L-methionine <=> Protoporphyrinogen IX + 2 CO2 + 2 L-Methionine + 2 5'-Deoxyadenosine (R06895, EC 1.3.98.3). Catalysed by oxygen-independent coproporphyrinogen III oxidase: QY76_03065.
(9) Protoporphyrinogen IX => Protoporphyrin. Protoporphyrinogen IX + 3 Quinone <=> Protoporphyrin + 3 Hydroquinone (R09489, EC 1.3.5.3). Catalysed by menaquinone-dependent protoporphyrinogen oxidase: QY76_02030.
(10) Protoporphyrin => Heme. Protoporphyrin + Fe2+ <=> Heme + 2 H+ (R00310, EC 4.98.1.1). Catalysed by protoporphyrin/coproporphyrin ferrochelatase: QY76_15070.

[Riboflavin biosynthesis, plants and bacteria, GTP => riboflavin/FMN/FAD (module M00125, complete in this genome)]
(1) GTP => 2,5-Diamino-6-(5-phospho-D-ribosylamino)pyrimidin-4(3H)-one. GTP + 4 H2O <=> Formate + 2,5-Diamino-6-(5-phospho-D-ribosylamino)pyrimidin-4(3H)-one + 2 Orthophosphate (R00425, EC 3.5.4.25). Catalysed by GTP cyclohydrolase II: ribA (QY76_09800).
(2) 2,5-Diamino-6-(5-phospho-D-ribosylamino)pyrimidin-4(3H)-one => 5-Amino-6-(5'-phosphoribosylamino)uracil. 2,5-Diamino-6-(5-phospho-D-ribosylamino)pyrimidin-4(3H)-one + H2O <=> 5-Amino-6-(5'-phosphoribosylamino)uracil + Ammonia (R03459, EC 3.5.4.26). Catalysed by diaminohydroxyphosphoribosylaminopyrimidine deaminase / 5-amino-6-(5-phosphoribosylamino)uracil reductase: ribD (QY76_15370).
(3) 5-Amino-6-(5'-phosphoribosylamino)uracil => 5-Amino-6-(5'-phospho-D-ribitylamino)uracil. 5-Amino-6-(5'-phospho-D-ribitylamino)uracil + NADP+ <=> 5-Amino-6-(5'-phosphoribosylamino)uracil + NADPH + H+ (R03458, EC 1.1.1.193). Catalysed by diaminohydroxyphosphoribosylaminopyrimidine deaminase / 5-amino-6-(5-phosphoribosylamino)uracil reductase: ribD.
(4) 5-Amino-6-(5'-phospho-D-ribitylamino)uracil => 5-Amino-6-(1-D-ribitylamino)uracil. 5-Amino-6-(5'-phospho-D-ribitylamino)uracil + H2O <=> 5-Amino-6-(1-D-ribitylamino)uracil + Orthophosphate (R07280, EC 3.1.3.104). Catalysed by FMN hydrolase / 5-amino-6-(5-phospho-D-ribitylamino)uracil phosphatase: QY76_02215.
(5) New starting compound: D-Ribulose 5-phosphate => L-3,4-Dihydroxybutan-2-one 4-phosphate. D-Ribulose 5-phosphate <=> L-3,4-Dihydroxybutan-2-one 4-phosphate + Formate (R07281, EC 4.1.99.12). Catalysed by 3,4-dihydroxy 2-butanone 4-phosphate synthase: ribB (QY76_00550).
(6) 5-Amino-6-(1-D-ribitylamino)uracil + L-3,4-Dihydroxybutan-2-one 4-phosphate => 6,7-Dimethyl-8-(D-ribityl)lumazine. 5-Amino-6-(1-D-ribitylamino)uracil + L-3,4-Dihydroxybutan-2-one 4-phosphate <=> 6,7-Dimethyl-8-(D-ribityl)lumazine + 2 H2O + Orthophosphate (R04457, EC 2.5.1.78). Catalysed by 6,7-dimethyl-8-ribityllumazine synthase: ribH (QY76_15365).
(7) 6,7-Dimethyl-8-(D-ribityl)lumazine => Riboflavin. 2 6,7-Dimethyl-8-(D-ribityl)lumazine <=> Riboflavin + 5-Amino-6-(1-D-ribitylamino)uracil (R00066, EC 2.5.1.9). Catalysed by riboflavin synthase: QY76_12120.
(8) Riboflavin => FMN. ATP + Riboflavin <=> ADP + FMN (R00549, EC 2.7.1.26). Catalysed by riboflavin kinase / FMN adenylyltransferase: QY76_17365.
(9) FMN => FAD. ATP + FMN <=> Diphosphate + FAD (R00161, EC 2.7.7.2). Catalysed by riboflavin kinase / FMN adenylyltransferase: QY76_17365.

[Thiamine biosynthesis, prokaryotes, AIR (+ DXP/tyrosine) => TMP/TPP (module M00127, complete in this genome)]
(1) Sulfur-carrier protein => Adenylyl-[sulfur-carrier protein]. Sulfur-carrier protein + ATP <=> Adenylyl-[sulfur-carrier protein] + Diphosphate (R07459, EC 2.7.7.73). Catalysed by sulfur carrier protein ThiS adenylyltransferase: QY76_15685.
(2) Adenylyl-[sulfur-carrier protein] => Thiocarboxy-[sulfur-carrier protein]. [Enzyme]-S-sulfanylcysteine + Adenylyl-[sulfur-carrier protein] + Reduced acceptor <=> AMP + Thiocarboxy-[sulfur-carrier protein] + [Enzyme]-cysteine + Acceptor (R07461, EC 2.8.1.4). Catalysed by tRNA uracil 4-sulfurtransferase: QY76_15330.
(3) New starting compound: L-Tyrosine => Iminoglycine. L-Tyrosine + S-Adenosyl-L-methionine + Reduced acceptor <=> Iminoglycine + 4-Cresol + 5'-Deoxyadenosine + L-Methionine + Acceptor (R10246, EC 4.1.99.19). Catalysed by 2-iminoacetate synthase: thiH (QY76_15670).
(4) 1-Deoxy-D-xylulose 5-phosphate + Iminoglycine + Thiocarboxy-[sulfur-carrier protein] => 2-[(2R,5Z)-2-Carboxy-4-methylthiazol-5(2H)-ylidene]ethyl phosphate. 1-Deoxy-D-xylulose 5-phosphate + Iminoglycine + Thiocarboxy-[sulfur-carrier protein] <=> 2-[(2R,5Z)-2-Carboxy-4-methylthiazol-5(2H)-ylidene]ethyl phosphate + Sulfur-carrier protein + 2 H2O (R10247, EC 2.8.1.10). Catalysed by thiazole synthase: QY76_15675.
(5) 2-[(2R,5Z)-2-Carboxy-4-methylthiazol-5(2H)-ylidene]ethyl phosphate => 2-(2-Carboxy-4-methylthiazol-5-yl)ethyl phosphate. Reaction R09977.
(6) New starting compound: Aminoimidazole ribotide => 4-Amino-2-methyl-5-(phosphooxymethyl)pyrimidine. Aminoimidazole ribotide + S-Adenosyl-L-methionine <=> 4-Amino-2-methyl-5-(phosphooxymethyl)pyrimidine + 5'-Deoxyadenosine + L-Methionine + Formate + CO (R03472, EC 4.1.99.17). Catalysed by phosphomethylpyrimidine synthase: QY76_01925.
(7) 4-Amino-2-methyl-5-(phosphooxymethyl)pyrimidine => 4-Amino-5-hydroxymethyl-2-methylpyrimidine diphosphate. ATP + 4-Amino-2-methyl-5-(phosphooxymethyl)pyrimidine <=> ADP + 4-Amino-5-hydroxymethyl-2-methylpyrimidine diphosphate (R04509, EC 2.7.4.7). Catalysed by hydroxymethylpyrimidine/phosphomethylpyrimidine kinase: QY76_14945.
(8) 4-Amino-5-hydroxymethyl-2-methylpyrimidine diphosphate + 2-(2-Carboxy-4-methylthiazol-5-yl)ethyl phosphate => Thiamin monophosphate. 4-Amino-5-hydroxymethyl-2-methylpyrimidine diphosphate + 2-(2-Carboxy-4-methylthiazol-5-yl)ethyl phosphate <=> Thiamin monophosphate + Diphosphate + CO2 (R10712, EC 2.5.1.3). Catalysed by thiamine-phosphate pyrophosphorylase: QY76_15690.
(9) Thiamin monophosphate => Thiamin diphosphate. ATP + Thiamin monophosphate <=> ADP + Thiamin diphosphate (R00617, EC 2.7.4.16). Catalysed by thiamine-monophosphate kinase: QY76_15355.

[Ubiquinone biosynthesis, prokaryotes, chorismate (+ polyprenyl-PP) => ubiquinol (module M00117, complete in this genome)]
(1) Chorismate <=> 4-Hydroxybenzoate. 4-Hydroxybenzoate + Pyruvate <=> Chorismate (R01302, EC 4.1.3.40). Catalysed by chorismate lyase: ubiC (QY76_01755).
(2) 4-Hydroxybenzoate + all-trans-Polyprenyl diphosphate => 4-Hydroxy-3-polyprenylbenzoate. all-trans-Polyprenyl diphosphate + 4-Hydroxybenzoate <=> 4-Hydroxy-3-polyprenylbenzoate + Diphosphate (R05000, EC 2.5.1.39). Catalysed by 4-hydroxybenzoate polyprenyltransferase: ubiA (QY76_01750).
(3) 4-Hydroxy-3-polyprenylbenzoate => 2-Polyprenylphenol. 2-Polyprenylphenol + CO2 <=> 4-Hydroxy-3-polyprenylbenzoate (R04985, EC 4.1.1.98). Catalysed by 4-hydroxy-3-polyprenylbenzoate decarboxylase: QY76_02055; flavin prenyltransferase: QY76_08320.
(4) 2-Polyprenylphenol => 2-Polyprenyl-6-hydroxyphenol. 2-Polyprenylphenol + NADPH + H+ + Oxygen <=> 2-Polyprenyl-6-hydroxyphenol + NADP+ + H2O (R08768, EC 1.14.13.240). Catalysed by 2-polyprenylphenol 6-hydroxylase: QY76_05615.
(5) 2-Polyprenyl-6-hydroxyphenol => 2-Polyprenyl-6-methoxyphenol. 2-Polyprenyl-6-hydroxyphenol + S-Adenosyl-L-methionine <=> 2-Polyprenyl-6-methoxyphenol + S-Adenosyl-L-homocysteine (R08769, EC 2.1.1.222). Catalysed by 2-polyprenyl-6-hydroxyphenyl methylase / 3-demethylubiquinone-9 3-methyltransferase: QY76_08665.
(6) 2-Polyprenyl-6-methoxyphenol => 2-Methoxy-6-all-trans-polyprenyl-1,4-benzoquinol. Reaction R12658.
(7) 2-Methoxy-6-all-trans-polyprenyl-1,4-benzoquinol => 5-Methoxy-2-methyl-3-(all-trans-polyprenyl)benzene-1,4-diol. S-Adenosyl-L-methionine + 2-Methoxy-6-all-trans-polyprenyl-1,4-benzoquinol <=> S-Adenosyl-L-homocysteine + 5-Methoxy-2-methyl-3-(all-trans-polyprenyl)benzene-1,4-diol (R09737, EC 2.1.1.201). Catalysed by demethylmenaquinone methyltransferase / 2-methoxy-6-polyprenyl-1,4-benzoquinol methylase: ubiE (QY76_02105).
(8) 5-Methoxy-2-methyl-3-(all-trans-polyprenyl)benzene-1,4-diol => 3-Demethylubiquinol. 5-Methoxy-2-methyl-3-(all-trans-polyprenyl)benzene-1,4-diol + Reduced acceptor + Oxygen <=> 3-Demethylubiquinol + Acceptor + H2O (R12067, EC 1.14.99.60). Catalysed by 3-demethoxyubiquinol 3-hydroxylase: ubiF (QY76_07370).
(9) 3-Demethylubiquinol => Ubiquinol. S-Adenosyl-L-methionine + 3-Demethylubiquinol <=> S-Adenosyl-L-homocysteine + Ubiquinol (R12657, EC 2.1.1.64). Catalysed by 2-polyprenyl-6-hydroxyphenyl methylase / 3-demethylubiquinone-9 3-methyltransferase: QY76_08665.

[Siroheme biosynthesis, glutamyl-tRNA => siroheme (module M00846, complete in this genome)]
(1) L-Glutamyl-tRNA(Glu) => (S)-4-Amino-5-oxopentanoate. Reaction R04109 (hemA), as in step 2 of module M00121.
(2) (S)-4-Amino-5-oxopentanoate => 5-Aminolevulinate. Reaction R02272 (QY76_06575), as in step 3 of module M00121.
(3) 5-Aminolevulinate => Porphobilinogen. Reaction R00036 (QY76_02070), as in step 4 of module M00121.
(4) Porphobilinogen => Hydroxymethylbilane. Reaction R00084 (hemC), as in step 5 of module M00121.
(5) Hydroxymethylbilane => Uroporphyrinogen III. Reaction R03165 (hemD), as in step 6 of module M00121.
(6) Uroporphyrinogen III => Precorrin 2. 2 S-Adenosyl-L-methionine + Uroporphyrinogen III <=> 2 S-Adenosyl-L-homocysteine + Precorrin 2 (R03194, EC 2.1.1.107). Catalysed by uroporphyrin-III C-methyltransferase / precorrin-2 dehydrogenase / sirohydrochlorin ferrochelatase: cysG (QY76_04205); uroporphyrin-III C-methyltransferase: QY76_02265.
(7) Precorrin 2 => Sirohydrochlorin. Precorrin 2 + NAD+ <=> Sirohydrochlorin + NADH + H+ (R03947, EC 1.3.1.76). Catalysed by uroporphyrin-III C-methyltransferase / precorrin-2 dehydrogenase / sirohydrochlorin ferrochelatase: cysG.
(8) Sirohydrochlorin => Siroheme. Siroheme + 2 H+ <=> Fe2+ + Sirohydrochlorin (R02864, EC 4.99.1.4). Catalysed by uroporphyrin-III C-methyltransferase / precorrin-2 dehydrogenase / sirohydrochlorin ferrochelatase: cysG.

[Tetrahydrofolate biosynthesis, GTP => THF (module M00126, complete in this genome)]
(1) GTP => Formamidopyrimidine nucleoside triphosphate. GTP + H2O <=> Formamidopyrimidine nucleoside triphosphate (R00428, EC 3.5.4.16). Catalysed by GTP cyclohydrolase IA: folE (QY76_14420).
(2) Formamidopyrimidine nucleoside triphosphate => 2,5-Diaminopyrimidine nucleoside triphosphate. Formamidopyrimidine nucleoside triphosphate + H2O <=> 2,5-Diaminopyrimidine nucleoside triphosphate + Formate (R05046, EC 3.5.4.16). Catalysed by GTP cyclohydrolase IA: folE.
(3) 2,5-Diaminopyrimidine nucleoside triphosphate <=> 2,5-Diamino-6-(5'-triphosphoryl-3',4'-trihydroxy-2'-oxopentyl)-amino-4-oxopyrimidine (R05048, EC 3.5.4.16). Catalysed by GTP cyclohydrolase IA: folE.
(4) 2,5-Diamino-6-(5'-triphosphoryl-3',4'-trihydroxy-2'-oxopentyl)-amino-4-oxopyrimidine => 7,8-Dihydroneopterin 3'-triphosphate. 7,8-Dihydroneopterin 3'-triphosphate + H2O <=> 2,5-Diamino-6-(5'-triphosphoryl-3',4'-trihydroxy-2'-oxopentyl)-amino-4-oxopyrimidine (R04639, EC 3.5.4.16). Catalysed by GTP cyclohydrolase IA: folE.
(5) 7,8-Dihydroneopterin 3'-triphosphate => Dihydroneopterin phosphate. Reaction R04638.
(6) Dihydroneopterin phosphate => 7,8-Dihydroneopterin. Reaction R04621.
Alternative to steps 5-6: 7,8-Dihydroneopterin 3'-triphosphate => 7,8-Dihydroneopterin. 7,8-Dihydroneopterin 3'-triphosphate + 3 H2O <=> 7,8-Dihydroneopterin + 3 Orthophosphate (R04620, EC 3.1.3.1). Catalysed by alkaline phosphatase: QY76_05880.
(7) 7,8-Dihydroneopterin => 6-(Hydroxymethyl)-7,8-dihydropterin. 7,8-Dihydroneopterin <=> Glycolaldehyde + 6-(Hydroxymethyl)-7,8-dihydropterin (R03504, EC 4.1.2.25). Catalysed by 7,8-dihydroneopterin aldolase/epimerase/oxygenase: folB (QY76_00610).
(8) 6-(Hydroxymethyl)-7,8-dihydropterin => 6-Hydroxymethyl-7,8-dihydropterin diphosphate. ATP + 6-(Hydroxymethyl)-7,8-dihydropterin <=> AMP + 6-Hydroxymethyl-7,8-dihydropterin diphosphate (R03503, EC 2.7.6.3). Catalysed by 2-amino-4-hydroxy-6-hydroxymethyldihydropteridine diphosphokinase: QY76_16865.
(9) From the product of step 7: 6-(Hydroxymethyl)-7,8-dihydropterin => Dihydropteroate. 6-(Hydroxymethyl)-7,8-dihydropterin + 4-Aminobenzoate <=> Dihydropteroate + H2O (R03066, EC 2.5.1.15). Catalysed by dihydropteroate synthase: folP (QY76_00900).
(10) From the product of step 8: 6-Hydroxymethyl-7,8-dihydropterin diphosphate => Dihydropteroate. 6-Hydroxymethyl-7,8-dihydropterin diphosphate + 4-Aminobenzoate <=> Diphosphate + Dihydropteroate (R03067, EC 2.5.1.15). Catalysed by dihydropteroate synthase: folP.
(11) Dihydropteroate => Dihydrofolate. ATP + Dihydropteroate + L-Glutamate <=> ADP + Orthophosphate + Dihydrofolate (R02237, EC 6.3.2.12, 6.3.2.17). Catalysed by dihydrofolate synthase / folylpolyglutamate synthase: QY76_08300.
(12) Dihydrofolate <=> Tetrahydrofolate. Tetrahydrofolate + NAD+ <=> Dihydrofolate + NADH + H+ (R00936, EC 1.5.1.3). Catalysed by dihydrofolate reductase: folA (QY76_17295). Alternatively: Tetrahydrofolate + NADP+ <=> Dihydrofolate + NADPH + H+ (R00939, EC 1.5.1.3). Catalysed by dihydrofolate reductase: folA.

[Pyridoxal phosphate biosynthesis, erythrose-4P => pyridoxal-P (module M00124, complete in this genome)]
(1) D-Erythrose 4-phosphate <=> 4-Phospho-D-erythronate. D-Erythrose 4-phosphate + NAD+ + H2O <=> 4-Phospho-D-erythronate + NADH + H+ (R01825, EC 1.2.1.72). Catalysed by D-erythrose 4-phosphate dehydrogenase: gapA (QY76_05545).
(2) 4-Phospho-D-erythronate <=> 2-Oxo-3-hydroxy-4-phosphobutanoate. 4-Phospho-D-erythronate + NAD+ <=> 2-Oxo-3-hydroxy-4-phosphobutanoate + NADH + H+ (R04210, EC 1.1.1.290). Catalysed by erythronate-4-phosphate dehydrogenase: QY76_08275.
(3) 2-Oxo-3-hydroxy-4-phosphobutanoate <=> O-Phospho-4-hydroxy-L-threonine. O-Phospho-4-hydroxy-L-threonine + 2-Oxoglutarate <=> 2-Oxo-3-hydroxy-4-phosphobutanoate + L-Glutamate (R05085, EC 2.6.1.52). Catalysed by phosphoserine aminotransferase: QY76_09430.
(4) O-Phospho-4-hydroxy-L-threonine => 2-Amino-3-oxo-4-phosphonooxybutyrate. O-Phospho-4-hydroxy-L-threonine + NAD+ <=> 2-Amino-3-oxo-4-phosphonooxybutyrate + NADH + H+ (R05681, EC 1.1.1.262). Catalysed by 4-hydroxythreonine-4-phosphate dehydrogenase: pdxA (QY76_17275).
(5) 2-Amino-3-oxo-4-phosphonooxybutyrate => 3-Amino-2-oxopropyl phosphate. 2-Amino-3-oxo-4-phosphonooxybutyrate <=> 3-Amino-2-oxopropyl phosphate + CO2 (R07406, EC 1.1.1.262). Catalysed by 4-hydroxythreonine-4-phosphate dehydrogenase: pdxA.
(6) 3-Amino-2-oxopropyl phosphate => Pyridoxine phosphate. 3-Amino-2-oxopropyl phosphate + 1-Deoxy-D-xylulose 5-phosphate <=> Pyridoxine phosphate + Orthophosphate + 2 H2O (R05838, EC 2.6.99.2). Catalysed by pyridoxine 5-phosphate synthase: QY76_06920.
(7) Pyridoxine phosphate => Pyridoxal phosphate. Pyridoxine phosphate + Oxygen <=> Hydrogen peroxide + Pyridoxal phosphate (R00278, EC 1.4.3.5). Catalysed by pyridoxamine 5'-phosphate oxidase: QY76_11655.

[De novo pyrimidine biosynthesis, glutamine (+ PRPP) => UMP (module M00051, complete in this genome)]
(1) L-Glutamine => Carbamoyl phosphate. 2 ATP + L-Glutamine + HCO3- + H2O <=> 2 ADP + Orthophosphate + L-Glutamate + Carbamoyl phosphate (R00575, EC 6.3.5.5). Catalysed by carbamoyl-phosphate synthase large subunit: carB (QY76_17310); carbamoyl-phosphate synthase small subunit: QY76_17315.
(2) Carbamoyl phosphate => N-Carbamoyl-L-aspartate. Carbamoyl phosphate + L-Aspartate <=> Orthophosphate + N-Carbamoyl-L-aspartate (R01397, EC 2.1.3.2). Catalysed by aspartate carbamoyltransferase catalytic subunit: QY76_04995; aspartate carbamoyltransferase regulatory subunit: QY76_05000.
(3) N-Carbamoyl-L-aspartate => (S)-Dihydroorotate. (S)-Dihydroorotate + H2O <=> N-Carbamoyl-L-aspartate (R01993, EC 3.5.2.3). Catalysed by dihydroorotase: QY76_09685.
(4) (S)-Dihydroorotate => Orotate. (S)-Dihydroorotate + Quinone <=> Orotate + Hydroquinone (R01868, EC 1.3.5.2). Catalysed by dihydroorotate dehydrogenase: QY76_13995.
(5) Orotate + 5-Phospho-alpha-D-ribose 1-diphosphate => Orotidine 5'-phosphate. Orotidine 5'-phosphate + Diphosphate <=> Orotate + 5-Phospho-alpha-D-ribose 1-diphosphate (R01870, EC 2.4.2.10). Catalysed by orotate phosphoribosyltransferase: pyrE (QY76_02540).
(6) Orotidine 5'-phosphate => UMP. Orotidine 5'-phosphate <=> UMP + CO2 (R00965, EC 4.1.1.23). Catalysed by orotidine-5'-phosphate decarboxylase: QY76_09820.

[Pyrimidine ribonucleotide biosynthesis, UMP => UDP/UTP,CDP/CTP (module M00052, complete in this genome)]
(1) UMP <=> UDP. ATP + UMP <=> ADP + UDP (R00158, EC 2.7.4.22). Catalysed by uridylate kinase: QY76_16630.
(2) UDP <=> UTP. ATP + UDP <=> ADP + UTP (R00156, EC 2.7.4.6). Catalysed by nucleoside-diphosphate kinase: QY76_06315.
(3) UTP => CTP. ATP + UTP + Ammonia <=> ADP + Orthophosphate + CTP (R00571, EC 6.3.4.2). Catalysed by CTP synthase: pyrG (QY76_06950). Alternatively: ATP + UTP + L-Glutamine + H2O <=> ADP + Orthophosphate + CTP + L-Glutamate (R00573, EC 6.3.4.2). Catalysed by CTP synthase: pyrG.
(4) CTP <=> CDP. ATP + CDP <=> ADP + CTP (R00570, EC 2.7.4.6). Catalysed by nucleoside-diphosphate kinase: QY76_06315.

[Pantothenate biosynthesis, valine/L-aspartate => pantothenate (module M00119, complete in this genome)]
(1) L-Valine <=> 3-Methyl-2-oxobutanoic acid. L-Valine + 2-Oxoglutarate <=> 3-Methyl-2-oxobutanoic acid + L-Glutamate (R01214, EC 2.6.1.42). Catalysed by branched-chain amino acid aminotransferase: QY76_02405.
(2) 3-Methyl-2-oxobutanoic acid => 2-Dehydropantoate. 5,10-Methylenetetrahydrofolate + 3-Methyl-2-oxobutanoic acid + H2O <=> Tetrahydrofolate + 2-Dehydropantoate (R01226, EC 2.1.2.11). Catalysed by 3-methyl-2-oxobutanoate hydroxymethyltransferase: panB (QY76_16870).
(3) 2-Dehydropantoate => (R)-Pantoate. (R)-Pantoate + NADP+ <=> 2-Dehydropantoate + NADPH + H+ (R02472, EC 1.1.1.169). Catalysed by 2-dehydropantoate 2-reductase: QY76_15260.
(4) New starting compound: L-Aspartate => beta-Alanine. L-Aspartate <=> beta-Alanine + CO2 (R00489, EC 4.1.1.11). Catalysed by aspartate 1-decarboxylase: QY76_16880.
(5) (R)-Pantoate + beta-Alanine => Pantothenate. ATP + (R)-Pantoate + beta-Alanine <=> AMP + Diphosphate + Pantothenate (R02473, EC 6.3.2.1). Catalysed by pantoate--beta-alanine ligase: panC (QY76_16875).

[Coenzyme A biosynthesis, pantothenate => CoA (module M00120, complete in this genome)]
(1) Pantothenate => D-4'-Phosphopantothenate. ATP + Pantothenate <=> ADP + D-4'-Phosphopantothenate (R03018, EC 2.7.1.33). Catalysed by type I pantothenate kinase: QY76_01995.
(2) D-4'-Phosphopantothenate => (R)-4'-Phosphopantothenoyl-L-cysteine. CTP + D-4'-Phosphopantothenate + L-Cysteine <=> CMP + Diphosphate + (R)-4'-Phosphopantothenoyl-L-cysteine (R04231, EC 6.3.2.5). Catalysed by phosphopantothenoylcysteine decarboxylase / phosphopantothenate---cysteine ligase: QY76_02525.
(3) (R)-4'-Phosphopantothenoyl-L-cysteine => Pantetheine 4'-phosphate. (R)-4'-Phosphopantothenoyl-L-cysteine <=> Pantetheine 4'-phosphate + CO2 (R03269, EC 4.1.1.36). Catalysed by phosphopantothenoylcysteine decarboxylase / phosphopantothenate---cysteine ligase: QY76_02525.
(4) Pantetheine 4'-phosphate => Dephospho-CoA. ATP + Pantetheine 4'-phosphate <=> Diphosphate + Dephospho-CoA (R03035, EC 2.7.7.3). Catalysed by pantetheine-phosphate adenylyltransferase: coaD (QY76_02500).
(5) Dephospho-CoA => CoA. ATP + Dephospho-CoA <=> ADP + CoA (R00130, EC 2.7.1.24). Catalysed by dephospho-CoA kinase: coaE (QY76_17035).

[Biotin biosynthesis, pimeloyl-ACP/CoA => biotin (module M00123, complete in this genome)]
(1) Pimeloyl-[acyl-carrier protein] => 8-Amino-7-oxononanoate. Pimeloyl-[acyl-carrier protein] + L-Alanine <=> 8-Amino-7-oxononanoate + Acyl-carrier protein + CO2 (R10124, EC 2.3.1.47). Catalysed by 8-amino-7-oxononanoate synthase: QY76_07810.
(2) New starting compound: Pimeloyl-CoA => 8-Amino-7-oxononanoate. Pimeloyl-CoA + L-Alanine <=> 8-Amino-7-oxononanoate + CoA + CO2 (R03210, EC 2.3.1.47). Catalysed by 8-amino-7-oxononanoate synthase: QY76_07810.
(3) 8-Amino-7-oxononanoate => 7,8-Diaminononanoate. S-Adenosyl-L-methionine + 8-Amino-7-oxononanoate <=> S-Adenosyl-4-methylthio-2-oxobutanoate + 7,8-Diaminononanoate (R03231, EC 2.6.1.62). Catalysed by adenosylmethionine---8-amino-7-oxononanoate aminotransferase: QY76_07800.
(4) 7,8-Diaminononanoate => Dethiobiotin. ATP + 7,8-Diaminononanoate + CO2 <=> ADP + Orthophosphate + Dethiobiotin (R03182, EC 6.3.3.3). Catalysed by dethiobiotin synthetase: bioD (QY76_07820), QY76_11525.
(5) Dethiobiotin => Biotin. Dethiobiotin + Sulfur donor + 2 S-Adenosyl-L-methionine + 2 e- + 2 H+ <=> Biotin + 2 L-Methionine + 2 5'-Deoxyadenosine (R01078, EC 2.8.1.6). Catalysed by biotin synthase: QY76_07805.

[Adenine ribonucleotide biosynthesis, IMP => ADP,ATP (module M00049, complete in this genome)]
(1) IMP => N6-(1,2-Dicarboxyethyl)-AMP. GTP + IMP + L-Aspartate <=> GDP + Orthophosphate + N6-(1,2-Dicarboxyethyl)-AMP (R01135, EC 6.3.4.4). Catalysed by adenylosuccinate synthase: QY76_01110.
(2) N6-(1,2-Dicarboxyethyl)-AMP => AMP. N6-(1,2-Dicarboxyethyl)-AMP <=> Fumarate + AMP (R01083, EC 4.3.2.2). Catalysed by adenylosuccinate lyase: QY76_09945.
(3) AMP => ADP. ATP + AMP <=> 2 ADP (R00127, EC 2.7.4.3). Catalysed by adenylate kinase: adk (QY76_15075).
(4) ADP => ATP. ATP + NDP <=> ADP + Nucleoside triphosphate (R00331, EC 2.7.4.6). Catalysed by nucleoside-diphosphate kinase: QY76_06315.

[C1-unit interconversion, prokaryotes (module M00140, complete in this genome)]
(1) Tetrahydrofolate => 5,10-Methylenetetrahydrofolate. 5,10-Methylenetetrahydrofolate + Glycine + H2O <=> Tetrahydrofolate + L-Serine (R00945, EC 2.1.2.1). Catalysed by glycine hydroxymethyltransferase: QY76_06245.
(2) 5,10-Methylenetetrahydrofolate <=> 5,10-Methenyltetrahydrofolate. 5,10-Methylenetetrahydrofolate + NADP+ <=> 5,10-Methenyltetrahydrofolate + NADPH (R01220, EC 1.5.1.5). Catalysed by methylenetetrahydrofolate dehydrogenase (NADP+) / methenyltetrahydrofolate cyclohydrolase: QY76_07035.
(3) 5,10-Methenyltetrahydrofolate <=> 10-Formyltetrahydrofolate. 5,10-Methenyltetrahydrofolate + H2O <=> 10-Formyltetrahydrofolate + H+ (R01655, EC 3.5.4.9). Catalysed by methylenetetrahydrofolate dehydrogenase (NADP+) / methenyltetrahydrofolate cyclohydrolase: QY76_07035.
